One subsystem of Lactobacillus collinoides DSM 20515 = JCM 1123 (Tjmoutinho/Lactobacillus), a genome-scale metabolic model of Secundilactobacillus collinoides DSM 20515 = JCM 1123: 3 reactions and 14 genes.
The model file names no subsystems; reactions are grouped by the subsystem or pathway that their identifiers have in BiGG, VMH, KEGG or MetaCyc, so a group may be only a fragment of its pathway.

1. S-Adenosyl-L-methionine:tyramine N-methyltransferase, EC 2.1.1.27
   S-Adenosyl-L-methionine + Tyramine <=> S-Adenosyl-homocysteine + H+ + N-Methyltyramine  (cytosol)
   Genes: 1423733_._4_._peg_._2346

2. 4-Hydroxyphenylpyruvate:oxygen oxidoreductase (decarboxylating), EC 1.2.3.13
   O2 + 2 p-hydroxyphenylpyruvate <=> 2 CO2 + 2 4-Hydroxyphenylacetate  (cytosol)
   Genes: 1423733_._4_._peg_._2119 or 1423733_._4_._peg_._2885 or 1423733_._4_._peg_._3278

3. 3,4-Dihydroxyphenylethyleneglycol:NAD+ oxidoreductase, EC 1.1.1.1
   NAD + 3,4-Dihydroxyphenylethyleneglycol <=> NADH + H+ + 3,4-Dihydroxymandelaldehyde  (cytosol)
   Genes: 1423733_._4_._peg_._2161 or 1423733_._4_._peg_._253 or 1423733_._4_._peg_._2698 or 1423733_._4_._peg_._2861 or 1423733_._4_._peg_._3019 or 1423733_._4_._peg_._3222 or 1423733_._4_._peg_._358 or 1423733_._4_._peg_._359 or 1423733_._4_._peg_._393 or 1423733_._4_._peg_._460

Subsystem: Tyrosine metabolism